fuc101 (y1zh2/the-GEM-of-Kosakonia): Fatty acid synthesis
Organism: an organism or community that the file does not name
4 reactions and 4 genes.
The model file names no subsystems; reactions are grouped by the subsystem or pathway that their identifiers have in BiGG, VMH, KEGG or MetaCyc, so a group may be only a fragment of its pathway.

- Dodecanoyl-ACP (n-C12:0ACP) + 2 H+ + Malonyl-[acyl-carrier protein] + NADPH => Acyl carrier protein + CO2 + H2O + NADP+ + Cis-tetradec-7-enoyl-[acyl-carrier protein] (n-C14:1) in the cytosol. Fatty acid biosynthesis (n-C14:1), encoded by orf01710.
- Acetyl-CoA + 23 H+ + 8 Malonyl CoA + 16 NADPH => 8 CO2 + 9 CoA + 7 H2O + 16 NADP+ + Octadecanoate (n-C18:0) in the cytosol. B-ketoacyl synthetase (octadecanoate) (EC 2.3.1.41), encoded by orf02766 and orf04153 and orf04155.
- Acetyl-CoA + 22 H+ + 8 Malonyl CoA + 15 NADPH => 8 CO2 + 9 CoA + 7 H2O + 15 NADP+ + Octadecenoate (n-C18:1) in the cytosol. B-ketoacyl synthetase (n-C18:1), encoded by orf02766 and orf04153 and orf04155.
- Acetyl-CoA + 19 H+ + 7 Malonyl CoA + 13 NADPH => 7 CO2 + 8 CoA + 6 H2O + Hexadecenoate (n-C16:1) + 13 NADP+ in the cytosol. B-ketoacyl synthetase (n-C16:1), encoded by orf02766 and orf04153 and orf04155.